Organism: Bos taurus
Category: Metabolic

Summary:
A triglyceride (TG, triacylglycerol, TAG, or triacylglyceride) is an ester derived from glycerol and three fatty acids. Triglycerides are the main constituents of body fat in humans and other animals, as well as vegetable fat. They are also present in the blood to enable the bidirectional transference of adipose fat and blood glucose from the liver, and are a major component of human skin oils (Wikipedia). De novo biosynthesis of triglycerides is also known as the phosphatidic acid pathway, and it is mainly associated with the liver and adipose tissue. All membrane-localized enzymes are coloured dark green in the image. First, dihydroxyacetone phosphate (or glycerone phosphate) from glycolysis is used by the cytosolic enzyme glycerol-3-phosphate dehydrogenase [NAD(+)] to synthesize sn-glycerol 3-phosphate. Second, the mitochondrial outer membrane enzyme glycerol-3-phosphate acyltransferase esterifies an acyl-group to the sn-1 position of sn-glycerol 3-phosphate to form 1-acyl-sn-glycerol 3-phosphate (lysophosphatidic acid or LPA). The next three steps are localized to the endoplasmic reticulum membrane. The enzyme 1-acyl-sn-glycerol-3-phosphate acyltransferase converts LPA into phosphatidic acid (1,2-diacyl-sn-glycerol 3-phosphate) by esterifying an acyl-group to the sn-2 position of the glycerol backbone. Next, magnesium-dependent phosphatidate phosphatase catalyzes the conversion of phosphatidic acid into diacylglycerol. Last, the enzyme diacylglycerol O-acyltransferase synthesizes triacylglycerol from diacylglycerol and a fatty acyl-CoA.

Proteins:
Glycerol-3-phosphate dehydrogenase [NAD(+)], cytoplasmic (GPD1, Q5EA88); Dihydroxyacetone phosphate acyltransferase (GNPAT, A4IF87); Lipin 1 (LPIN1, E1BPE8); Diacylglycerol O-acyltransferase 1 (DGAT1, Q8MK44); 1-acyl-sn-glycerol-3-phosphate acyltransferase alpha (AGPAT1, Q95JH2)

Metabolites:
Coenzyme A; DG(14:1(9Z)/20:2(11Z,14Z)/0:0); Dihydroxyacetone phosphate; Eicosadienoyl-CoA; Glycerol 3-phosphate; Hydrogen Ion; LPA(14:1(9Z)/0:0); Myristoleoyl-CoA; NAD; NADH; Osbondoyl-CoA; PA(14:1(9Z)/20:2(11Z,14Z)); Phosphate; TG(14:1(9Z)/20:2(11Z,14Z)/22:5(4Z,7Z,10Z,13Z,16Z)); Water

Reactions and transport:
1. NADH + Dihydroxyacetone phosphate + Hydrogen Ion => NAD + Glycerol 3-phosphate; catalysed by Glycerol-3-phosphate dehydrogenase [NAD(+)], cytoplasmic (GPD1)
2. Myristoleoyl-CoA + Glycerol 3-phosphate => Coenzyme A + LPA(14:1(9Z)/0:0); catalysed by Dihydroxyacetone phosphate acyltransferase (GNPAT)
3. Transport: LPA(14:1(9Z)/0:0) [Mitochondrial Outer Membrane] => LPA(14:1(9Z)/0:0) [Endoplasmic Reticulum Membrane]
4. LPA(14:1(9Z)/0:0) + Eicosadienoyl-CoA => Coenzyme A + PA(14:1(9Z)/20:2(11Z,14Z)); catalysed by 1-acyl-sn-glycerol-3-phosphate acyltransferase alpha (AGPAT1)
5. PA(14:1(9Z)/20:2(11Z,14Z)) + Water => DG(14:1(9Z)/20:2(11Z,14Z)/0:0) + Phosphate; catalysed by Lipin 1 (LPIN1)
6. DG(14:1(9Z)/20:2(11Z,14Z)/0:0) + Osbondoyl-CoA => Coenzyme A + TG(14:1(9Z)/20:2(11Z,14Z)/22:5(4Z,7Z,10Z,13Z,16Z)); catalysed by Diacylglycerol O-acyltransferase 1 (DGAT1)

Linked pathways:
Glycolysis via Dihydroxyacetone phosphate

Pathway: De Novo Triacylglycerol Biosynthesis TG(14:1(9Z)/20:2(11Z,14Z)/22:5(4Z,7Z,10Z,13Z,16Z)) (SMP0073383, PW074399)